A KEGG organism pathway
Organism: Geothrix sp. L227-G1 (Prokaryotes > Bacteria > Acidobacteriota > Geothrix)
Genes are placed on KEGG's reference pathway by orthology. The organism may not use every step.
Only part of this genome's gene assignments is listed here.

Genes
  fliG (QOZ81_000739): flagellar motor switch protein FliG [K02410]
  fliM (QOZ81_000749): flagellar motor switch protein FliM [K02416]
  QOZ81_002102: FliM/FliN family flagellar motor switch protein [K02417]
  cheD (QOZ81_002179): chemotaxis protein CheD [K03411; EC 3.5.1.44]
  QOZ81_002180: chemotaxis response regulator protein-glutamate methylesterase [K03412; EC 3.1.1.61, 3.5.1.44]

The pathway described above: Bacterial chemotaxis - Geothrix sp. L227-G1
KEGG pathway get02030
Class: Cellular Processes > Cell motility
